One subsystem of Lactobacillus agilis strain La3 (Tjmoutinho/Lactobacillus), a genome-scale metabolic model of Ligilactobacillus agilis: 9 reactions and 10 genes.
The model file names no subsystems; reactions are grouped by the subsystem or pathway that their identifiers have in BiGG, VMH, KEGG or MetaCyc, so a group may be only a fragment of its pathway.

- Xylose ⇌ D-Lyxulose in the cytosol. D-xylose aldose-ketose-isomerase (EC 5.3.1.5), encoded by 1601_._9_._peg_._283.
- UTP + Glucose-1-phosphate ⇌ PPi + UDP-glucose in the cytosol. UTP:alpha-D-glucose-1-phosphate uridylyltransferase (EC 2.7.7.9), encoded by 1601_._9_._peg_._15 or 1601_._9_._peg_._953.
- H2O + 2 NAD + UDP-glucose ⇌ 2 NADH + 3 H+ + UDPglucuronate in the cytosol. UDP-glucose:NAD+ 6-oxidoreductase (EC 1.1.1.22), encoded by 1601_._9_._peg_._958.
- H2O + Digalacturonate ⇌ 2 D-Galacturonate in the cytosol. rxn05122 (EC 3.2.1.67), encoded by 1601_._9_._peg_._140.
- ATP + L-Lyxulose ⇌ ADP + H+ + L-Xylulose 1-phosphate in the cytosol. ATP:L-xylulose 1-phosphotransferase (EC 2.7.1.5), encoded by 1601_._9_._peg_._756.
- L-Xylulose 1-phosphate ⇌ Glycerone-phosphate + Glycolaldehyde in the cytosol. L-xylulose 1-phosphate glycolaldehyde-lyase (glycerone-phosphate-forming) (EC 4.1.2.19), encoded by 1601_._9_._peg_._1610.
- L-ribulose-5-phosphate ⇌ L-Xylulose 5-phosphate in the cytosol. L-ribulose-5-phosphate 3-epimerase (EC 5.-.-.-, 5.1.3.1, 5.1.3.22), encoded by 1601_._9_._peg_._1606.
- NADP + L-Lyxitol ⇌ NADPH + H+ + L-Arabinose in the cytosol. L-Arabitol:NADP+ 1-oxidoreductase (EC 1.1.1.21), encoded by 1601_._9_._peg_._1826.
- L-Arabinose ⇌ L-Ribulose in the cytosol. L-Arabinose aldose-ketose-isomerase (EC 5.3.1.4), encoded by 1601_._9_._peg_._474.

Subsystem: Pentose and glucuronate interconversions